Generated by homology with MetaCyc database (JunGeng/Microbiota-D3): pyrimidine deoxyribonucleotides de novo biosynthesis I
Organism: Acidaminococcus fermentans DSM 20731
3 reactions and 2 genes.

- ATP + dTMP => ADP + dTDP in the system. thymidylate kinase;dTMP kinase (EC 2.7.4.12, 2.7.4.13, 2.7.4.9), encoded by tmk [WP_012938020.1].
- ATP + dTDP => ADP + dTTP in the system. dTDP kinase (EC 2.7.4.6), encoded by ACFER_RS09775 [WP_012939241.1].
- ATP + dCDP => ADP + dCTP in the system. dCDP kinase (EC 2.7.4.6), encoded by ACFER_RS09775 [WP_012939241.1].